AGORA2 Bacillus cereus BAG2O 1: Fatty acid synthesis
Organism: Bacillus cereus BAG2O 1
127 reactions and 38 genes.

reaction | equation | compartment | EC | gene rule | PMID
3OAS2M3: 2-methylpropionyl-ACPmalonyl-[acyl-carrier-protein] C-acyltransferase (decarboxylating) | 2-methylpropionyl-ACP,isobutyryl-ACP + H+ + Malonyl-[acyl-carrier protein] => 4-methyl-3-oxo-pentanoyl-ACP + acyl carrier protein + CO2 | cytosol | 2.3.1.41 | (ICO_RS28590 or ICO_RS05265 or ICO_RS30335) and ICO_RS05260 | -
3OAR4M5: 4-methyl-3-oxo-pentanoyl-ACPNADP+ oxidoreductase | 4-methyl-3-oxo-pentanoyl-ACP + H+ + NADPH <=> 4-methyl-3-hydroxy-pentanoyl-ACP + NADP+ | cytosol | 1.1.1.100 | ICO_RS30365 or ICO_RS08850 or ICO_RS04655 or ICO_RS19200 or ICO_RS18290 or ICO_RS22180 or ICO_RS16775 | -
3OAS3M4: 3-methylbutanoyl-ACPmalonyl-[acyl-carrier-protein] C-acyltransferase (decarboxylating) | 3-methylbutanoyl-ACP,isovaleryl-ACP + H+ + Malonyl-[acyl-carrier protein] => 5-methyl-3-oxo-hexanoyl-ACP + acyl carrier protein + CO2 | cytosol | 2.3.1.41 | (ICO_RS28590 or ICO_RS05265 or ICO_RS30335) and ICO_RS05260 | -
3OAR5M6: 5-methyl-3-oxo-hexanoyl-ACPNADP+ oxidoreductase | 5-methyl-3-oxo-hexanoyl-ACP + H+ + NADPH <=> 5-methyl-3-hydroxy-hexanoyl-ACP + NADP+ | cytosol | 1.1.1.100 | ICO_RS30365 or ICO_RS08850 or ICO_RS19200 or ICO_RS04655 or ICO_RS18290 or ICO_RS22180 or ICO_RS16775 | -
3HAD5M6: 5-methyl-3-hydroxy-hexanoyl-ACP hydro-lyase | 5-methyl-3-hydroxy-hexanoyl-ACP => 5-methyl-trans-hex-2-enoyl-ACP + H2O | cytosol | 4.2.1.59 | - | -
EAR5M6x: 5-methyl-trans-hex-2-enoyl-ACPNAD+ oxidoreductase (A-specific) | 5-methyl-trans-hex-2-enoyl-ACP + H+ + NADH => 5-methyl-hexanoyl-ACP + NAD+ | cytosol | 1.3.1.9 | ICO_RS05485 | -
3OAS5M6: 5-methyl-hexanoyl-ACPmalonyl-[acyl-carrier-protein] C-acyltransferase (decarboxylating) | 5-methyl-hexanoyl-ACP + H+ + Malonyl-[acyl-carrier protein] => 7-methyl-3-oxo-octanoyl-ACP + acyl carrier protein + CO2 | cytosol | 2.3.1.41 | (ICO_RS30335 or ICO_RS28590 or ICO_RS05265) and ICO_RS05260 | -
3OAR7M8: 7-methyl-3-oxo-octanoyl-ACPNADP+ oxidoreductase | 7-methyl-3-oxo-octanoyl-ACP + H+ + NADPH <=> 7-methyl-3-hydroxy-octanoyl-ACP + NADP+ | cytosol | 1.1.1.100 | ICO_RS30365 or ICO_RS18290 or ICO_RS22180 or ICO_RS16775 or ICO_RS08850 or ICO_RS04655 or ICO_RS19200 | -
3HAD7M8: 7-methyl-3-hydroxy-octanoyl-ACP hydro-lyase | 7-methyl-3-hydroxy-octanoyl-ACP => 7-methyl-trans-oct-2-enoyl-ACP + H2O | cytosol | 4.2.1.59 | - | -
EAR7M8x: 7-methyl-trans-oct-2-enoyl-ACPNAD+ oxidoreductase (A-specific) | 7-methyl-trans-oct-2-enoyl-ACP + H+ + NADH => 7-methyl-octanoyl-ACP + NAD+ | cytosol | 1.3.1.9 | ICO_RS05485 | -
3OAS7M8: 7-methyl-octanoyl-ACPmalonyl-[acyl-carrier-protein] C-acyltransferase (decarboxylating) | 7-methyl-octanoyl-ACP + H+ + Malonyl-[acyl-carrier protein] => 9-methyl-3-oxo-decanoyl-ACP + acyl carrier protein + CO2 | cytosol | 2.3.1.41 | (ICO_RS05265 or ICO_RS28590 or ICO_RS30335) and ICO_RS05260 | -
3OAR9M10: 9-methyl-3-oxo-decanoyl-ACPNADP+ oxidoreductase | 9-methyl-3-oxo-decanoyl-ACP + H+ + NADPH <=> 9-methyl-3-hydroxy-decanoyl-ACP + NADP+ | cytosol | 1.1.1.100 | ICO_RS16775 or ICO_RS18290 or ICO_RS22180 or ICO_RS04655 or ICO_RS19200 or ICO_RS08850 or ICO_RS30365 | -
3HAD9M10: 9-methyl-3-hydroxy-decanoyl-ACP hydro-lyase | 9-methyl-3-hydroxy-decanoyl-ACP => 9-methyl-trans-dec-2-enoyl-ACP + H2O | cytosol | 4.2.1.59 | - | -
EAR9M10x: 9-methyl-trans-dec-2-enoyl-ACPNAD+ oxidoreductase (A-specific) | 9-methyl-trans-dec-2-enoyl-ACP + H+ + NADH => 9-methyl-decanoyl-ACP + NAD+ | cytosol | 1.3.1.9 | ICO_RS05485 | -
3OAS9M10: 9-methyl-decanoyl-ACPmalonyl-[acyl-carrier-protein] C-acyltransferase (decarboxylating) | 9-methyl-decanoyl-ACP + H+ + Malonyl-[acyl-carrier protein] => 11-methyl-3-oxo-dodecanoyl-ACP + acyl carrier protein + CO2 | cytosol | 2.3.1.41 | (ICO_RS28590 or ICO_RS05265 or ICO_RS30335) and ICO_RS05260 | -
3OAR11M12: 11-methyl-3-oxo-dodecanoyl-ACPNADP+ oxidoreductase | 11-methyl-3-oxo-dodecanoyl-ACP + H+ + NADPH <=> 11-methyl-3-hydroxy-dodecanoyl-ACP + NADP+ | cytosol | 1.1.1.100 | ICO_RS30365 or ICO_RS18290 or ICO_RS22180 or ICO_RS16775 or ICO_RS08850 or ICO_RS19200 or ICO_RS04655 | -
3HAD11M12: 11-methyl-3-hydroxy-dodecanoyl-ACP hydro-lyase | 11-methyl-3-hydroxy-dodecanoyl-ACP => 11-methyl-trans-dodec-2-enoyl-ACP + H2O | cytosol | 4.2.1.59 | - | -
EAR11M12x: 11-methyl-trans-dodec-2-enoyl-ACPNAD+ oxidoreductase (A-specific) | 11-methyl-trans-dodec-2-enoyl-ACP + H+ + NADH => 11-methyl-dodecanoyl-ACP + NAD+ | cytosol | 1.3.1.9 | ICO_RS05485 | -
3OAS11M12: 11-methyl-dodecanoyl-ACPmalonyl-[acyl-carrier-protein] C-acyltransferase (decarboxylating) | 11-methyl-dodecanoyl-ACP + H+ + Malonyl-[acyl-carrier protein] => 13-methyl-3-oxo-tetra-decanoyl-ACP + acyl carrier protein + CO2 | cytosol | 2.3.1.41 | (ICO_RS30335 or ICO_RS28590 or ICO_RS05265) and ICO_RS05260 | -
3OAR13M14: 13-methyl-3-oxo-tetra-decanoyl-ACPNADP+ oxidoreductase | 13-methyl-3-oxo-tetra-decanoyl-ACP + H+ + NADPH <=> 13-methyl-3-hydroxy-tetra-decanoyl-ACP + NADP+ | cytosol | 1.1.1.100 | ICO_RS30365 or ICO_RS16775 or ICO_RS18290 or ICO_RS22180 or ICO_RS19200 or ICO_RS04655 or ICO_RS08850 | -
3HAD13M14: 13-methyl-3-hydroxy-tetra-decanoyl-ACP hydro-lyase | 13-methyl-3-hydroxy-tetra-decanoyl-ACP => 13-methyl-trans-tetra-dec-2-enoyl-ACP + H2O | cytosol | 4.2.1.59 | - | -
EAR13M14x: 13-methyl-trans-tetra-dec-2-enoyl-ACPNAD+ oxidoreductase (A-specific) | 13-methyl-trans-tetra-dec-2-enoyl-ACP + H+ + NADH => 13-methyl-tetra-decanoyl-ACP + NAD+ | cytosol | 1.3.1.9 | ICO_RS05485 | -
3OAS13M14: 13-methyl-tetra-decanoyl-ACPmalonyl-[acyl-carrier-protein] C-acyltransferase (decarboxylating) | 13-methyl-tetra-decanoyl-ACP + H+ + Malonyl-[acyl-carrier protein] => 15-methyl-3-oxo-hexa-decanoyl-ACP + acyl carrier protein + CO2 | cytosol | 2.3.1.41 | ICO_RS05260 and (ICO_RS30335 or ICO_RS05265 or ICO_RS28590) | -
3OAR15M16: 15-methyl-3-oxo-hexa-decanoyl-ACPNADP+ oxidoreductase | 15-methyl-3-oxo-hexa-decanoyl-ACP + H+ + NADPH <=> 15-methyl-3-hydroxy-hexa-decanoyl-ACP + NADP+ | cytosol | 1.1.1.100 | ICO_RS30365 or ICO_RS16775 or ICO_RS22180 or ICO_RS18290 or ICO_RS19200 or ICO_RS04655 or ICO_RS08850 | -
3HAD15M16: 15-methyl-3-hydroxy-hexa-decanoyl-ACP hydro-lyase | 15-methyl-3-hydroxy-hexa-decanoyl-ACP => 15-methyl-trans-hexa-dec-2-enoyl-ACP + H2O | cytosol | 4.2.1.59 | - | -
EAR15M16x: 15-methyl-trans-hexa-dec-2-enoyl-ACPNAD+ oxidoreductase (A-specific) | 15-methyl-trans-hexa-dec-2-enoyl-ACP + H+ + NADH => 15-methyl-hexa-decanoyl-ACP + NAD+ | cytosol | 1.3.1.9 | ICO_RS05485 | -
3OAS4M3O6: 4-methyl-3-oxo-hexanoyl-ACPmalonyl-[acyl-carrier-protein] C-acyltransferase (decarboxylating) | 2-methylbutanoyl-ACP,2-methylbutyryl-ACP + H+ + Malonyl-[acyl-carrier protein] => 4-methyl-3-oxo-hexanoyl-ACP + acyl carrier protein + CO2 | cytosol | 2.3.1.41 | (ICO_RS30335 or ICO_RS28590 or ICO_RS05265) and ICO_RS05260 | -
3OAR4M6: 4-methyl-3-oxo-hexanoyl-ACPNADP+ oxidoreductase | 4-methyl-3-oxo-hexanoyl-ACP + H+ + NADPH <=> 4-methyl-3-hydroxy-hexanoyl-ACP + NADP+ | cytosol | 1.1.1.100 | ICO_RS16775 or ICO_RS22180 or ICO_RS18290 or ICO_RS04655 or ICO_RS19200 or ICO_RS08850 or ICO_RS30365 | -
3HAD4M6: 4-methyl-3-hydroxy-hexanoyl-ACP hydro-lyase | 4-methyl-3-hydroxy-hexanoyl-ACP => 4-methyl-trans-hex-2-enoyl-ACP + H2O | cytosol | 4.2.1.59 | - | -
EAR4M6x: 4-methyl-trans-hex-2-enoyl-ACPNAD+ oxidoreductase (A-specific) | 4-methyl-trans-hex-2-enoyl-ACP + H+ + NADH => 4-methyl-hexanoyl-ACP + NAD+ | cytosol | 1.3.1.9 | ICO_RS05485 | -
3OAS4M6: 4-methyl-hexanoyl-ACPmalonyl-[acyl-carrier-protein] C-acyltransferase (decarboxylating) | 4-methyl-hexanoyl-ACP + H+ + Malonyl-[acyl-carrier protein] => 6-methyl-3-oxo-octanoyl-ACP + acyl carrier protein + CO2 | cytosol | 2.3.1.41 | ICO_RS05260 and (ICO_RS05265 or ICO_RS28590 or ICO_RS30335) | -
3OAR6M8: 6-methyl-3-oxo-octanoyl-ACPNADP+ oxidoreductase | 6-methyl-3-oxo-octanoyl-ACP + H+ + NADPH <=> 6-methyl-3-hydroxy-octanoyl-ACP + NADP+ | cytosol | 1.1.1.100 | ICO_RS30365 or ICO_RS04655 or ICO_RS19200 or ICO_RS08850 or ICO_RS16775 or ICO_RS22180 or ICO_RS18290 | -
3HAD6M8: 6-methyl-3-hydroxy-octanoyl-ACP hydro-lyase | 6-methyl-3-hydroxy-octanoyl-ACP => 6-methyl-trans-oct-2-enoyl-ACP + H2O | cytosol | 4.2.1.59 | - | -
EAR6M8x: 6-methyl-trans-oct-2-enoyl-ACPNAD+ oxidoreductase (A-specific) | 6-methyl-trans-oct-2-enoyl-ACP + H+ + NADH => 6-methyl-octanoyl-ACP + NAD+ | cytosol | 1.3.1.9 | ICO_RS05485 | -
3OAS6M8: 6-methyl-octanoyl-ACPmalonyl-[acyl-carrier-protein] C-acyltransferase (decarboxylating) | 6-methyl-octanoyl-ACP + H+ + Malonyl-[acyl-carrier protein] => 8-methyl-3-oxo-decanoyl-ACP + acyl carrier protein + CO2 | cytosol | 2.3.1.41 | (ICO_RS05265 or ICO_RS28590 or ICO_RS30335) and ICO_RS05260 | -
3OAR8M10: 8-methyl-3-oxo-decanoyl-ACPNADP+ oxidoreductase | 8-methyl-3-oxo-decanoyl-ACP + H+ + NADPH <=> 8-methyl-3-hydroxy-decanoyl-ACP + NADP+ | cytosol | 1.1.1.100 | ICO_RS30365 or ICO_RS16775 or ICO_RS22180 or ICO_RS18290 or ICO_RS04655 or ICO_RS19200 or ICO_RS08850 | -
3HAD8M10: 8-methyl-3-hydroxy-decanoyl-ACP hydro-lyase | 8-methyl-3-hydroxy-decanoyl-ACP => 8-methyl-trans-dec-2-enoyl-ACP + H2O | cytosol | 4.2.1.59 | - | -
EAR8M10x: 8-methyl-trans-dec-2-enoyl-ACPNAD+ oxidoreductase (A-specific) | 8-methyl-trans-dec-2-enoyl-ACP + H+ + NADH => 8-methyl-decanoyl-ACP + NAD+ | cytosol | 1.3.1.9 | ICO_RS05485 | -
3OAS8M10: 8-methyl-decanoyl-ACPmalonyl-[acyl-carrier-protein] C-acyltransferase (decarboxylating) | 8-methyl-decanoyl-ACP + H+ + Malonyl-[acyl-carrier protein] => 10-methyl-3-oxo-dodecanoyl-ACP + acyl carrier protein + CO2 | cytosol | 2.3.1.41 | (ICO_RS30335 or ICO_RS05265 or ICO_RS28590) and ICO_RS05260 | -
3OAR10M12: 10-methyl-3-oxo-dodecanoyl-ACPNADP+ oxidoreductase | 10-methyl-3-oxo-dodecanoyl-ACP + H+ + NADPH <=> 10-methyl-3-hydroxy-dodecanoyl-ACP + NADP+ | cytosol | 1.1.1.100 | ICO_RS18290 or ICO_RS22180 or ICO_RS16775 or ICO_RS08850 or ICO_RS04655 or ICO_RS19200 or ICO_RS30365 | -
3HAD10M12: 10-methyl-3-hydroxy-dodecanoyl-ACP hydro-lyase | 10-methyl-3-hydroxy-dodecanoyl-ACP => 10-methyl-trans-dodec-2-enoyl-ACP + H2O | cytosol | 4.2.1.59 | - | -
EAR10M12x: 10-methyl-trans-dodec-2-enoyl-ACPNAD+ oxidoreductase (A-specific) | 10-methyl-trans-dodec-2-enoyl-ACP + H+ + NADH => 10-methyl-dodecanoyl-ACP + NAD+ | cytosol | 1.3.1.9 | ICO_RS05485 | -
3OAS10M12: 10-methyl-dodecanoyl-ACPmalonyl-[acyl-carrier-protein] C-acyltransferase (decarboxylating) | 10-methyl-dodecanoyl-ACP + H+ + Malonyl-[acyl-carrier protein] => 12-methyl-3-oxo-tetra-decanoyl-ACP + acyl carrier protein + CO2 | cytosol | 2.3.1.41 | (ICO_RS30335 or ICO_RS05265 or ICO_RS28590) and ICO_RS05260 | -
3OAR12M14: 12-methyl-3-oxo-tetra-decanoyl-ACPNADP+ oxidoreductase | 12-methyl-3-oxo-tetra-decanoyl-ACP + H+ + NADPH <=> 12-methyl-3-hydroxy-tetra-decanoyl-ACP + NADP+ | cytosol | 1.1.1.100 | ICO_RS16775 or ICO_RS18290 or ICO_RS22180 or ICO_RS19200 or ICO_RS04655 or ICO_RS08850 or ICO_RS30365 | -
3HAD12M14: 12-methyl-3-hydroxy-tetra-decanoyl-ACP hydro-lyase | 12-methyl-3-hydroxy-tetra-decanoyl-ACP => 12-methyl-trans-tetra-dec-2-enoyl-ACP + H2O | cytosol | 4.2.1.59 | - | -
EAR12M14x: 12-methyl-trans-tetra-dec-2-enoyl-ACPNAD+ oxidoreductase (A-specific) | 12-methyl-trans-tetra-dec-2-enoyl-ACP + H+ + NADH => 12-methyl-tetra-decanoyl-ACP + NAD+ | cytosol | 1.3.1.9 | ICO_RS05485 | -
3OAS12M14: 12-methyl-tetra-decanoyl-ACPmalonyl-[acyl-carrier-protein] C-acyltransferase (decarboxylating) | 12-methyl-tetra-decanoyl-ACP + H+ + Malonyl-[acyl-carrier protein] => 14-methyl-3-oxo-hexa-decanoyl-ACP + acyl carrier protein + CO2 | cytosol | 2.3.1.41 | (ICO_RS30335 or ICO_RS05265 or ICO_RS28590) and ICO_RS05260 | -
3OAR14M16: 14-methyl-3-oxo-hexa-decanoyl-ACPNADP+ oxidoreductase | 14-methyl-3-oxo-hexa-decanoyl-ACP + H+ + NADPH <=> 14-methyl-3-hydroxy-hexa-decanoyl-ACP + NADP+ | cytosol | 1.1.1.100 | ICO_RS04655 or ICO_RS19200 or ICO_RS08850 or ICO_RS16775 or ICO_RS22180 or ICO_RS18290 or ICO_RS30365 | -
3HAD14M16: 14-methyl-3-hydroxy-hexa-decanoyl-ACP hydro-lyase | 14-methyl-3-hydroxy-hexa-decanoyl-ACP => 14-methyl-trans-hexa-dec-2-enoyl-ACP + H2O | cytosol | 4.2.1.59 | - | -
EAR14M16x: 14-methyl-trans-hexa-dec-2-enoyl-ACPNAD+ oxidoreductase (A-specific) | 14-methyl-trans-hexa-dec-2-enoyl-ACP + H+ + NADH => 14-methyl-hexa-decanoyl-ACP + NAD+ | cytosol | 1.3.1.9 | ICO_RS05485 | -
EAR10M11x: 10-methyl-trans-undec-2-enoyl-ACPNAD+ oxidoreductase (A-specific) | 10-methyl-trans-undec-2-enoyl-ACP + H+ + NADH => 10-methyl-undecanoyl-ACP + NAD+ | cytosol | 1.3.1.9 | ICO_RS05485 | -
3OAS10M11: 10-methyl-undecanoyl-ACPmalonyl-[acyl-carrier-protein] C-acyltransferase (decarboxylating) | 10-methyl-undecanoyl-ACP + H+ + Malonyl-[acyl-carrier protein] => 12-methyl-3-oxo-tridecanoyl-ACP + acyl carrier protein + CO2 | cytosol | 2.3.1.41 | (ICO_RS05265 or ICO_RS28590 or ICO_RS30335) and ICO_RS05260 | -
3OAR12M13: 12-methyl-3-oxo-tridecanoyl-ACPNADP+ oxidoreductase | 12-methyl-3-oxo-tridecanoyl-ACP + H+ + NADPH <=> 12-methyl-3-hydroxy-tridecanoyl-ACP + NADP+ | cytosol | 1.1.1.100 | ICO_RS08850 or ICO_RS04655 or ICO_RS19200 or ICO_RS22180 or ICO_RS18290 or ICO_RS16775 or ICO_RS30365 | -
EAR12M13x: 12-methyl-trans-tridec-2-enoyl-ACPNAD+ oxidoreductase (A-specific) | 12-methyl-trans-tridec-2-enoyl-ACP + H+ + NADH => 12-methyl-tridecanoyl-ACP + NAD+ | cytosol | 1.3.1.9 | ICO_RS05485 | -
3OAS12M13: 12-methyl-tridecanoyl-ACPmalonyl-[acyl-carrier-protein] C-acyltransferase (decarboxylating) | 12-methyl-tridecanoyl-ACP + H+ + Malonyl-[acyl-carrier protein] => 14-methyl-3-oxo-pentadecanoyl-ACP + acyl carrier protein + CO2 | cytosol | 2.3.1.41 | (ICO_RS30335 or ICO_RS05265 or ICO_RS28590) and ICO_RS05260 | -
3OAR14M15: 14-methyl-3-oxo-pentadecanoyl-ACPNADP+ oxidoreductase | 14-methyl-3-oxo-pentadecanoyl-ACP + H+ + NADPH <=> 14-methyl-3-hydroxy-pentadecanoyl-ACP + NADP+ | cytosol | 1.1.1.100 | ICO_RS04655 or ICO_RS19200 or ICO_RS08850 or ICO_RS16775 or ICO_RS18290 or ICO_RS22180 or ICO_RS30365 | -
EAR14M15x: 14-methyl-trans-pentadec-2-enoyl-ACPNAD+ oxidoreductase (A-specific) | 14-methyl-trans-pentadec-2-enoyl-ACP + H+ + NADH => 14-methyl-pentadecanoyl-ACP + NAD+ | cytosol | 1.3.1.9 | ICO_RS05485 | -
EAR4M5x: 4-methyl-trans-pent-2-enoyl-ACPNAD+ oxidoreductase (A-specific) | 4-methyl-trans-pent-2-enoyl-ACP + H+ + NADH => 4-methyl-pentanoyl-ACP + NAD+ | cytosol | 1.3.1.9 | ICO_RS05485 | -
3OAS4M5: 4-methyl-pentanoyl-ACPmalonyl-[acyl-carrier-protein] C-acyltransferase (decarboxylating) | 4-methyl-pentanoyl-ACP + H+ + Malonyl-[acyl-carrier protein] => 6-methyl-3-oxo-heptanoyl-ACP + acyl carrier protein + CO2 | cytosol | 2.3.1.41 | ICO_RS05260 and (ICO_RS30335 or ICO_RS28590 or ICO_RS05265) | -
3OAR6M7: 6-methyl-3-oxo-heptanoyl-ACPNADP+ oxidoreductase | 6-methyl-3-oxo-heptanoyl-ACP + H+ + NADPH <=> 6-methyl-3-hydroxy-heptanoyl-ACP + NADP+ | cytosol | 1.1.1.100 | ICO_RS30365 or ICO_RS08850 or ICO_RS04655 or ICO_RS19200 or ICO_RS18290 or ICO_RS22180 or ICO_RS16775 | -
EAR6M7x: 6-methyl-trans-hept-2-enoyl-ACPNAD+ oxidoreductase (A-specific) | 6-methyl-trans-hept-2-enoyl-ACP + H+ + NADH => 6-methyl-heptanoyl-ACP + NAD+ | cytosol | 1.3.1.9 | ICO_RS05485 | -
3OAS6M7: 6-methyl-heptanoyl-ACPmalonyl-[acyl-carrier-protein] C-acyltransferase (decarboxylating) | 6-methyl-heptanoyl-ACP + H+ + Malonyl-[acyl-carrier protein] => 8-methyl-3-oxo-nonanoyl-ACP + acyl carrier protein + CO2 | cytosol | 2.3.1.41 | (ICO_RS30335 or ICO_RS05265 or ICO_RS28590) and ICO_RS05260 | -
3OAR8M9: 8-methyl-3-oxo-nonanoyl-ACPNADP+ oxidoreductase | 8-methyl-3-oxo-nonanoyl-ACP + H+ + NADPH <=> 8-methyl-3-hydroxy-nonanoyl-ACP + NADP+ | cytosol | 1.1.1.100 | ICO_RS16775 or ICO_RS22180 or ICO_RS18290 or ICO_RS04655 or ICO_RS19200 or ICO_RS08850 or ICO_RS30365 | -
EAR8M9x: 8-methyl-trans-non-2-enoyl-ACPNAD+ oxidoreductase (A-specific) | 8-methyl-trans-non-2-enoyl-ACP + H+ + NADH => 8-methyl-nonanoyl-ACP + NAD+ | cytosol | 1.3.1.9 | ICO_RS05485 | -
3OAS8M9: 8-methyl-nonanoyl-ACPmalonyl-[acyl-carrier-protein] C-acyltransferase (decarboxylating) | 8-methyl-nonanoyl-ACP + H+ + Malonyl-[acyl-carrier protein] => 10-methyl-3-oxo-undecanoyl-ACP + acyl carrier protein + CO2 | cytosol | 2.3.1.41 | ICO_RS05260 and (ICO_RS30335 or ICO_RS05265 or ICO_RS28590) | -
3OAR10M11: 10-methyl-3-oxo-undecanoyl-ACPNADP+ oxidoreductase | 10-methyl-3-oxo-undecanoyl-ACP + H+ + NADPH <=> 10-methyl-3-hydroxy-undecanoyl-ACP + NADP+ | cytosol | 1.1.1.100 | ICO_RS30365 or ICO_RS18290 or ICO_RS22180 or ICO_RS16775 or ICO_RS08850 or ICO_RS04655 or ICO_RS19200 | -
ECOAH12: 3-hydroxyacyl-CoA dehydratase (3-hydroxyisobutyryl-CoA) | 2-Methylprop-2-enoyl-CoA + H2O => (S)-3-Hydroxyisobutyryl-CoA | cytosol | 4.2.1.17 | ICO_RS21690 or WP_016081724.1 or WP_016080145.1 or WP_000914181.1 or WP_000776360.1 or ICO_RS29655 or WP_016080227.1 or WP_016079825.1 or WP_016081564.1 or WP_029441717.1 | -
ECOAH1R: 3-hydroxyacyl-CoA ((R)-3-hydroxybutanoyl-CoA) | (R)-3-hydroxybutanoyl-CoA(4-) <=> crotonoyl-CoA(4-) + H2O | cytosol | 4.2.1.55 | ICO_RS03960 or WP_001067916.1 or ICO_RS05925 | -
ECOAH1: 3-hydroxyacyl-CoA dehydratase (3-hydroxybutanoyl-CoA) | (S)-3-hydroxybutanoyl-CoA(4-) <=> crotonoyl-CoA(4-) + H2O | cytosol | 4.2.1.17 | WP_000914181.1 or WP_000776360.1 or ICO_RS21690 or WP_016080145.1 or WP_016081724.1 or WP_029441717.1 or WP_016081564.1 or ICO_RS29655 or WP_016080227.1 or WP_016079825.1 | -
ECOAH9: 2-Methylprop-2-enoyl-CoA (2-Methylbut-2-enoyl-CoA) | 2-methylcrotonoyl-CoA(4-) + H2O <=> (2S,3S)-3-hydroxy-2-methylbutanoyl-CoA(4-) | cytosol | 4.2.1.17 | (WP_029441717.1 or WP_016081564.1 or WP_016079825.1 or WP_016080227.1 or ICO_RS29655 or WP_000776360.1 or WP_000914181.1 or WP_016081724.1 or WP_016080145.1 or ICO_RS21690) or ICO_RS24125 | -
HACD9: 3-hydroxyacyl-CoA dehydrogenase (2-Methylacetoacetyl-CoA) | (2S,3S)-3-hydroxy-2-methylbutanoyl-CoA(4-) + NAD+ <=> 2-methylacetoacetyl-CoA(4-) + H+ + NADH | cytosol | 1.1.1.35 | (ICO_RS24125 and ICO_RS24125) or ICO_RS24125 | -
FACOAL140i: Fatty-Acid- Coenzyme A Ligase (Tetradecanoate) | ATP + CoA + tetradecanoate (n-C14:0) => AMP + Diphosphate + Tetradecanoyl-CoA (n-C14:0CoA) | cytosol | 6.2.1.3 | ICO_RS29035 or ICO_RS17150 or ICO_RS04780 or ICO_RS28515 or WP_016080143.1 or ICO_RS03925 or ICO_RS27165 or ICO_RS21700 or ICO_RS16010 or WP_016082562.1 or WP_016080833.1 | -
FACOAL160i: C160 Fatty Acid Activation | ATP + CoA + Hexadecanoate (n-C16:0) => AMP + Palmitoyl-CoA (n-C16:0CoA) + Diphosphate | cytosol | 6.2.1.3 | (ICO_RS21700 or WP_016082562.1 or ICO_RS16010 or WP_016080833.1 or ICO_RS29035 or ICO_RS17150 or ICO_RS04780 or ICO_RS28515 or WP_016080143.1 or ICO_RS03925 or ICO_RS27165) or ICO_RS11705 | -
FACOAL161: Fatty-Acid- Coenzyme A Ligase (Hexadecenoate) | ATP + CoA + Hexadecenoate (n-C16:1) <=> AMP + Hexadecenoyl-CoA (n-C16:1CoA) + Diphosphate | cytosol | - | ICO_RS29035 or ICO_RS17150 or ICO_RS04780 or ICO_RS28515 or WP_016080143.1 or ICO_RS03925 or ICO_RS27165 or ICO_RS21700 or WP_016082562.1 or ICO_RS16010 or WP_016080833.1 | -
FACOAL180i: C180 Fatty Acid Activation | ATP + CoA + octadecanoate (n-C18:0) => AMP + Diphosphate + Stearoyl-CoA (n-C18:0CoA) | cytosol | 6.2.1.3 | ICO_RS04780 or ICO_RS29035 or ICO_RS17150 or ICO_RS28515 or ICO_RS03925 or WP_016080143.1 or ICO_RS27165 or ICO_RS21700 or ICO_RS16010 or WP_016082562.1 or WP_016080833.1 | -
FACOAL181i: C181 Fatty Acid Activation | ATP + CoA + octadecenoate (n-C18:1) => AMP + Octadecenoyl-CoA (n-C18:1CoA) + Diphosphate | cytosol | 6.2.1.3 | ICO_RS04780 or ICO_RS17150 or ICO_RS29035 or ICO_RS28515 or ICO_RS03925 or WP_016080143.1 or ICO_RS27165 or ICO_RS21700 or WP_016082562.1 or ICO_RS16010 or WP_016080833.1 | -
FACOALAI15: fatty-acid--CoA ligase (ANTEISO15) | ATP + CoA + Fatty acid (Anteiso-C15:0) <=> fa4coa,Anteiso-C15:0 CoA Anteisopentadecanoyl-CoA + AMP + Diphosphate | cytosol | 6.2.1.3 | WP_016082562.1 or ICO_RS16010 or WP_016080833.1 or ICO_RS21700 or WP_016080143.1 or ICO_RS03925 or ICO_RS27165 or ICO_RS29035 or ICO_RS17150 or ICO_RS04780 or ICO_RS28515 | -
FACOALAI17: fatty-acid--CoA ligase (ANTEISO17) | ATP + CoA + Fatty acid (Anteiso-C17:0) <=> fa12coa,Anteiso-C17:0 CoA Anteisoheptadecanoyl-CoA + AMP + Diphosphate | cytosol | 6.2.1.3 | ICO_RS21700 or WP_016080833.1 or WP_016082562.1 or ICO_RS16010 or ICO_RS28515 or ICO_RS29035 or ICO_RS17150 or ICO_RS04780 or ICO_RS27165 or WP_016080143.1 or ICO_RS03925 | -
FACOALI14: fatty-acid--CoA ligase (ISO14) | ATP + CoA + Fatty acid (Iso-C14:0) <=> AMP + fa1coa,Iso-C14:0 CoA Isotetradecanoyl-CoA + Diphosphate | cytosol | 6.2.1.3 | WP_016080833.1 or WP_016082562.1 or ICO_RS16010 or ICO_RS21700 or ICO_RS27165 or ICO_RS03925 or WP_016080143.1 or ICO_RS28515 or ICO_RS04780 or ICO_RS29035 or ICO_RS17150 | -
FACOALI15: fatty-acid--CoA ligase (ISO15) | ATP + CoA + Fatty acid (Iso-C15:0) <=> AMP + fa3coa,Iso-C15:0 CoA Isopentadecanoyl-CoA + Diphosphate | cytosol | 6.2.1.3 | WP_016080143.1 or ICO_RS03925 or ICO_RS27165 or ICO_RS29035 or ICO_RS17150 or ICO_RS04780 or ICO_RS28515 or ICO_RS16010 or WP_016082562.1 or WP_016080833.1 or ICO_RS21700 | -
FACOALI16: fatty-acid--CoA ligase (ISO16) | ATP + CoA + Fatty acid (iso-C16:0) <=> AMP + fa6coa,Iso-C16:0 CoA Isohexadecanoyl-CoA + Diphosphate | cytosol | 6.2.1.3 | ICO_RS29035 or ICO_RS17150 or ICO_RS04780 or ICO_RS28515 or WP_016080143.1 or ICO_RS03925 or ICO_RS27165 or ICO_RS21700 or ICO_RS16010 or WP_016082562.1 or WP_016080833.1 | -
FACOALI17: fatty-acid--CoA ligase (ISO17) | ATP + CoA + Fatty acid (Iso-C17:0) <=> AMP + fa11coa, Iso-C17:0 CoA Isoheptadecanoyl-CoA + Diphosphate | cytosol | 6.2.1.3 | ICO_RS03925 or WP_016080143.1 or ICO_RS27165 or ICO_RS04780 or ICO_RS29035 or ICO_RS17150 or ICO_RS28515 or ICO_RS16010 or WP_016082562.1 or WP_016080833.1 or ICO_RS21700 | -
HACD1: 3-hydroxyacyl-CoA dehydrogenase (acetoacetyl-CoA) | Acetoacetyl-CoA + H+ + NADH <=> (S)-3-hydroxybutanoyl-CoA(4-) + NAD+ | cytosol | 1.1.1.35 | (ICO_RS24125 and ICO_RS24125) or ICO_RS24125 | -
HACD2: 3-hydroxyacyl-CoA dehydrogenase (3-oxohexanoyl-CoA) | 3-Oxohexanoyl-CoA + H+ + NADH <=> (S)-3-Hydroxyhexanoyl-CoA + NAD+ | cytosol | 1.1.1.35 | (ICO_RS24125 and ICO_RS24125) or ICO_RS24125 | -
HACD3: 3-hydroxyacyl-CoA dehydrogenase (3-oxooctanoyl-CoA) | 3-Oxooctanoyl-CoA + H+ + NADH <=> (S)-3-Hydroxyoctanoyl-CoA + NAD+ | cytosol | 1.1.1.35 | (ICO_RS24125 and ICO_RS24125) or ICO_RS24125 | -
ECOAH3: 3-hydroxyacyl-CoA dehydratase (3-hydroxyoctanoyl-CoA) | (S)-3-Hydroxyoctanoyl-CoA <=> H2O + trans-Oct-2-enoyl-CoA | cytosol | 4.2.1.17 | ICO_RS29655 or WP_016080227.1 or WP_016079825.1 or WP_016081564.1 or WP_029441717.1 or ICO_RS21690 or WP_016081724.1 or WP_016080145.1 or WP_000914181.1 or WP_000776360.1 | -
HACD4: 3-hydroxyacyl-CoA dehydrogenase (3-oxodecanoyl-CoA) | 3-Oxodecanoyl-CoA + H+ + NADH <=> (S)-3-Hydroxydecanoyl-CoA + NAD+ | cytosol | 1.1.1.35 | (ICO_RS24125 and ICO_RS24125) or ICO_RS24125 | -
ECOAH4: 3-hydroxyacyl-CoA dehydratase (3-hydroxydecanoyl-CoA) | (S)-3-Hydroxydecanoyl-CoA <=> trans-Dec-2-enoyl-CoA + H2O | cytosol | 4.2.1.17 | WP_016079825.1 or WP_016080227.1 or ICO_RS29655 or WP_029441717.1 or WP_016081564.1 or WP_016081724.1 or WP_016080145.1 or ICO_RS21690 or WP_000776360.1 or WP_000914181.1 | -
HACD5: 3-hydroxyacyl-CoA dehydrogenase (3-oxododecanoyl-CoA) | 3-Oxododecanoyl-CoA + H+ + NADH <=> (S)-3-Hydroxydodecanoyl-CoA + NAD+ | cytosol | 1.1.1.35 | (ICO_RS24125 and ICO_RS24125) or ICO_RS24125 | -
ECOAH5: 3-hydroxyacyl-CoA dehydratase (3-hydroxydodecanoyl-CoA) | (S)-3-Hydroxydodecanoyl-CoA <=> trans-Dodec-2-enoyl-CoA + H2O | cytosol | 4.2.1.17 | WP_016080145.1 or WP_016081724.1 or ICO_RS21690 or WP_000776360.1 or WP_000914181.1 or WP_016079825.1 or ICO_RS29655 or WP_016080227.1 or WP_029441717.1 or WP_016081564.1 | -
HACD6: 3-hydroxyacyl-CoA dehydrogenase (3-oxotetradecanoyl-CoA) | 3-Oxotetradecanoyl-CoA + H+ + NADH <=> (S)-3-Hydroxytetradecanoyl-CoA + NAD+ | cytosol | 1.1.1.35 | (ICO_RS24125 and ICO_RS24125) or ICO_RS24125 | -
ECOAH6: 3-hydroxyacyl-CoA dehydratase (3-hydroxytetradecanoyl-CoA) | (S)-3-Hydroxytetradecanoyl-CoA <=> H2O + trans-Tetradec-2-enoyl-CoA | cytosol | 4.2.1.17 | ICO_RS21690 or WP_016080145.1 or WP_016081724.1 or WP_000914181.1 or WP_000776360.1 or WP_016080227.1 or ICO_RS29655 or WP_016079825.1 or WP_029441717.1 or WP_016081564.1 | -
HACD7: 3-hydroxyacyl-CoA dehydrogenase (3-oxohexadecanoyl-CoA) | 3-oxopalmitoyl-CoA(4-) + H+ + NADH <=> (S)-3-Hydroxyhexadecanoyl-CoA + NAD+ | cytosol | 1.1.1.35 | (ICO_RS24125 and ICO_RS24125) or ICO_RS24125 | -
ECOAH7: 3-hydroxyacyl-CoA dehydratase (3-hydroxyhexadecanoyl-CoA) | (S)-3-Hydroxyhexadecanoyl-CoA <=> H2O + trans-Hexadec-2-enoyl-CoA | cytosol | 4.2.1.17 | WP_000776360.1 or WP_000914181.1 or WP_016080145.1 or WP_016081724.1 or ICO_RS21690 or WP_029441717.1 or WP_016081564.1 or WP_016079825.1 or WP_016080227.1 or ICO_RS29655 | -
HADPCOADH3: 3-hydroxyadipyl-CoA dehydrogenase (NADH) | (3S)-3-Hydroxyadipyl-CoA + NAD+ => H+ + NADH + 3-Oxoadipyl-CoA | cytosol | 1.1.1.35 | (ICO_RS24125 and ICO_RS24125) or ICO_RS24125 | -
KAS14: beta-ketoacyl-ACP synthase | Acetyl-ACP + H+ + Malonyl-[acyl-carrier protein] => acyl carrier protein + Acetoacetyl-ACP + CO2 | cytosol | 2.3.1.41 | (ICO_RS05265 or ICO_RS28590 or ICO_RS30335) and ICO_RS05260 | -
3OAR40: 3-oxoacyl-[acyl-carrier-protein] reductase (n-C4:0) | Acetoacetyl-ACP + H+ + NADPH <=> (3R)-3-Hydroxyacyl-[acyl-carrier protein] + NADP+ | cytosol | 1.1.1.100 | ICO_RS22180 or ICO_RS18290 or ICO_RS16775 or ICO_RS08850 or ICO_RS19200 or ICO_RS04655 or ICO_RS30365 | -
3HAD40: 3-hydroxyacyl-[acyl-carrier-protein] dehydratase (n-C4:0) | (3R)-3-Hydroxyacyl-[acyl-carrier protein] => But-2-enoyl-[acyl-carrier protein] + H2O | cytosol | 4.2.1.59 | - | -
EAR40x: enoyl-[acyl-carrier-protein] reductase (NADH) (n-C4:0) | But-2-enoyl-[acyl-carrier protein] + H+ + NADH => Butyryl-ACP (n-C4:0ACP) + NAD+ | cytosol | 1.3.1.9 | ICO_RS05485 | -
3OAS60: 3-oxoacyl-[acyl-carrier-protein] synthase (n-C6:0) | Butyryl-ACP (n-C4:0ACP) + H+ + Malonyl-[acyl-carrier protein] => 3-Oxohexanoyl-[acyl-carrier protein] + acyl carrier protein + CO2 | cytosol | 2.3.1.41 | (ICO_RS30335 or ICO_RS05265 or ICO_RS28590) and ICO_RS05260 | -
3OAR60: 3-oxoacyl-[acyl-carrier-protein] reductase (n-C6:0) | 3-Oxohexanoyl-[acyl-carrier protein] + H+ + NADPH <=> (R)-3-Hydroxyhexanoyl-[acyl-carrier protein] + NADP+ | cytosol | 1.1.1.100 | ICO_RS30365 or ICO_RS18290 or ICO_RS22180 or ICO_RS16775 or ICO_RS08850 or ICO_RS19200 or ICO_RS04655 | -
3HAD60: 3-hydroxyacyl-[acyl-carrier-protein] dehydratase (n-C6:0) | (R)-3-Hydroxyhexanoyl-[acyl-carrier protein] => H2O + trans-Hex-2-enoyl-[acyl-carrier protein] | cytosol | 4.2.1.59 | - | -
EAR60x: enoyl-[acyl-carrier-protein] reductase (NADH) (n-C6:0) | H+ + NADH + trans-Hex-2-enoyl-[acyl-carrier protein] => Hexanoyl-ACP (n-C6:0ACP) + NAD+ | cytosol | 1.3.1.9 | ICO_RS05485 | -
3OAS80: 3-oxoacyl-[acyl-carrier-protein] synthase (n-C8:0) | H+ + Hexanoyl-ACP (n-C6:0ACP) + Malonyl-[acyl-carrier protein] => 3-Oxooctanoyl-[acyl-carrier protein] + acyl carrier protein + CO2 | cytosol | 2.3.1.41 | (ICO_RS28590 or ICO_RS05265 or ICO_RS30335) and ICO_RS05260 | -
3OAR80: 3-oxoacyl-[acyl-carrier-protein] reductase (n-C8:0) | 3-Oxooctanoyl-[acyl-carrier protein] + H+ + NADPH <=> (R)-3-Hydroxyoctanoyl-[acyl-carrier protein] + NADP+ | cytosol | 1.1.1.100 | ICO_RS30365 or ICO_RS19200 or ICO_RS04655 or ICO_RS08850 or ICO_RS16775 or ICO_RS22180 or ICO_RS18290 | -
3HAD80: 3-hydroxyacyl-[acyl-carrier-protein] dehydratase (n-C8:0) | (R)-3-Hydroxyoctanoyl-[acyl-carrier protein] => H2O + trans-Oct-2-enoyl-[acyl-carrier protein] | cytosol | 4.2.1.59 | - | -
EAR80x: enoyl-[acyl-carrier-protein] reductase (NADH) (n-C8:0) | H+ + NADH + trans-Oct-2-enoyl-[acyl-carrier protein] => NAD+ + Octanoyl-ACP (n-C8:0ACP) | cytosol | 1.3.1.9 | ICO_RS05485 | -
3OAS100: 3-oxoacyl-[acyl-carrier-protein] synthase (n-C10:0) | H+ + Malonyl-[acyl-carrier protein] + Octanoyl-ACP (n-C8:0ACP) => 3-Oxodecanoyl-[acyl-carrier protein] + acyl carrier protein + CO2 | cytosol | 2.3.1.41 | ICO_RS05260 and (ICO_RS30335 or ICO_RS05265 or ICO_RS28590) | -
3OAR100: 3-oxoacyl-[acyl-carrier-protein] reductase (n-C10:0) | 3-Oxodecanoyl-[acyl-carrier protein] + H+ + NADPH <=> (R)-3-Hydroxydecanoyl-[acyl-carrier protein] + NADP+ | cytosol | 1.1.1.100 | ICO_RS30365 or ICO_RS08850 or ICO_RS19200 or ICO_RS04655 or ICO_RS18290 or ICO_RS22180 or ICO_RS16775 | -
3HAD100: 3-hydroxyacyl-[acyl-carrier-protein] dehydratase (n-C10:0) | (R)-3-Hydroxydecanoyl-[acyl-carrier protein] => H2O + trans-Dec-2-enoyl-[acyl-carrier protein] | cytosol | 4.2.1.59 | - | -
EAR100x: enoyl-[acyl-carrier-protein] reductase (NADH) (n-C10:0) | H+ + NADH + trans-Dec-2-enoyl-[acyl-carrier protein] => Decanoyl-ACP (n-C10:0ACP) + NAD+ | cytosol | 1.3.1.9 | ICO_RS05485 | -
3OAS120: 3-oxoacyl-[acyl-carrier-protein] synthase (n-C12:0) | Decanoyl-ACP (n-C10:0ACP) + H+ + Malonyl-[acyl-carrier protein] => 3-Oxododecanoyl-[acyl-carrier protein] + acyl carrier protein + CO2 | cytosol | 2.3.1.41 | ICO_RS05260 and (ICO_RS30335 or ICO_RS28590 or ICO_RS05265) | -
3OAR120: 3-oxoacyl-[acyl-carrier-protein] reductase (n-C12:0) | 3-Oxododecanoyl-[acyl-carrier protein] + H+ + NADPH <=> (R)-3-Hydroxydodecanoyl-[acyl-carrier protein] + NADP+ | cytosol | 1.1.1.100 | ICO_RS16775 or ICO_RS22180 or ICO_RS18290 or ICO_RS04655 or ICO_RS19200 or ICO_RS08850 or ICO_RS30365 | -
3HAD120: 3-hydroxyacyl-[acyl-carrier-protein] dehydratase (n-C12:0) | (R)-3-Hydroxydodecanoyl-[acyl-carrier protein] => H2O + trans-Dodec-2-enoyl-[acyl-carrier protein] | cytosol | 4.2.1.59 | - | -
EAR120x: enoyl-[acyl-carrier-protein] reductase (NADH) (n-C12:0) | H+ + NADH + trans-Dodec-2-enoyl-[acyl-carrier protein] => Dodecanoyl-ACP (n-C12:0ACP) + NAD+ | cytosol | 1.3.1.9 | ICO_RS05485 | -
3OAS140: 3-oxoacyl-[acyl-carrier-protein] synthase (n-C14:0) | Dodecanoyl-ACP (n-C12:0ACP) + H+ + Malonyl-[acyl-carrier protein] => 3-Oxotetradecanoyl-[acyl-carrier protein] + acyl carrier protein + CO2 | cytosol | 2.3.1.41 | ICO_RS05260 and (ICO_RS30335 or ICO_RS05265 or ICO_RS28590) | -
3OAR140: 3-oxoacyl-[acyl-carrier-protein] reductase (n-C14:0) | 3-Oxotetradecanoyl-[acyl-carrier protein] + H+ + NADPH <=> (R)-3-Hydroxytetradecanoyl-[acyl-carrier protein] + NADP+ | cytosol | 1.1.1.100 | ICO_RS30365 or ICO_RS16775 or ICO_RS18290 or ICO_RS22180 or ICO_RS04655 or ICO_RS19200 or ICO_RS08850 | -
3HAD140: 3-hydroxyacyl-[acyl-carrier-protein] dehydratase (n-C14:0) | (R)-3-Hydroxytetradecanoyl-[acyl-carrier protein] => H2O + trans-Tetradec-2-enoyl-[acyl-carrier protein] | cytosol | 4.2.1.59 | - | -
EAR140x: enoyl-[acyl-carrier-protein] reductase (NADH) (n-C14:0) | H+ + NADH + trans-Tetradec-2-enoyl-[acyl-carrier protein] => Myristoyl-ACP (n-C14:0ACP) + NAD+ | cytosol | 1.3.1.9 | ICO_RS05485 | -
3OAS160: 3-oxoacyl-[acyl-carrier-protein] synthase (n-C16:0) | H+ + Malonyl-[acyl-carrier protein] + Myristoyl-ACP (n-C14:0ACP) => 3-Oxohexadecanoyl-[acyl-carrier protein] + acyl carrier protein + CO2 | cytosol | 2.3.1.41 | ICO_RS05260 and (ICO_RS30335 or ICO_RS05265 or ICO_RS28590) | -
3OAR160: 3-oxoacyl-[acyl-carrier-protein] reductase (n-C16:0) | 3-Oxohexadecanoyl-[acyl-carrier protein] + H+ + NADPH <=> R-3-hydroxypalmitoyl-[acyl-carrier protein] + NADP+ | cytosol | 1.1.1.100 | ICO_RS30365 or ICO_RS19200 or ICO_RS04655 or ICO_RS08850 or ICO_RS16775 or ICO_RS18290 or ICO_RS22180 | -
3HAD160: 3-hydroxyacyl-[acyl-carrier-protein] dehydratase (n-C16:0) | R-3-hydroxypalmitoyl-[acyl-carrier protein] => H2O + trans-Hexadec-2-enoyl-[acyl-carrier protein] | cytosol | 4.2.1.59 | - | -
EAR160x: enoyl-[acyl-carrier-protein] reductase (NADH) (n-C16:0) | H+ + NADH + trans-Hexadec-2-enoyl-[acyl-carrier protein] => NAD+ + Palmitoyl-ACP (n-C16:0ACP) | cytosol | 1.3.1.9 | ICO_RS05485 | -
3OAS180: 3-oxoacyl-[acyl-carrier-protein] synthase (n-C18:0) | H+ + Malonyl-[acyl-carrier protein] + Palmitoyl-ACP (n-C16:0ACP) => 3-Oxooctadecanoyl-[acyl-carrier protein] + acyl carrier protein + CO2 | cytosol | 2.3.1.41 | (ICO_RS30335 or ICO_RS28590 or ICO_RS05265) and ICO_RS05260 | -
3OAR180: 3-oxoacyl-[acyl-carrier-protein] reductase (n-C18:0) | 3-Oxooctadecanoyl-[acyl-carrier protein] + H+ + NADPH <=> (R)-3-Hydroxyoctadecanoyl-[acyl-carrier protein] + NADP+ | cytosol | 1.1.1.100 | ICO_RS22180 or ICO_RS18290 or ICO_RS16775 or ICO_RS08850 or ICO_RS19200 or ICO_RS04655 or ICO_RS30365 | -
3HAD180: 3-hydroxyacyl-[acyl-carrier-protein] dehydratase (n-C18:0) | (R)-3-Hydroxyoctadecanoyl-[acyl-carrier protein] => H2O + trans-octadec-2-enoyl-[acyl-carrier protein] | cytosol | 4.2.1.59 | - | -
EAR180x: enoyl-[acyl-carrier-protein] reductase (NADH) (n-C18:0) | H+ + NADH + trans-octadec-2-enoyl-[acyl-carrier protein] => NAD+ + Octadecanoyl-ACP (n-C18:0ACP) | cytosol | 1.3.1.9 | ICO_RS05485 | -

Genes: ICO_RS30365, ICO_RS08850, ICO_RS19200, ICO_RS04655, ICO_RS18290, ICO_RS22180, ICO_RS16775, ICO_RS05260, ICO_RS30335, ICO_RS05265, ICO_RS28590, ICO_RS05485, WP_000914181.1, WP_000776360.1, ICO_RS21690, WP_016080145.1, WP_016081724.1, WP_029441717.1, WP_016081564.1, ICO_RS29655, WP_016080227.1, WP_016079825.1, ICO_RS03960, WP_001067916.1, ICO_RS05925, ICO_RS24125, ICO_RS29035, ICO_RS17150, ICO_RS04780, ICO_RS28515, WP_016080143.1, ICO_RS03925, ICO_RS27165, ICO_RS21700, ICO_RS16010, WP_016082562.1, WP_016080833.1, ICO_RS11705